AGORA 1.03 Methanosphaera stadtmanae DSM 3091: Lysine metabolism
Organism: Methanosphaera stadtmanae DSM 3091
6 reactions and 5 genes.

1. L,L-diaminopimelate aminotransferase
   LL-2,6-Diaminoheptanedioate + 2-Oxoglutarate <=> L-glutamate(1-) + H2O + H+ + 2,3,4,5-Tetrahydrodipicolinate  (cytosol)
   Genes: g.948.peg.1009

2. diaminopimelate epimerase, EC 5.1.1.7
   LL-2,6-Diaminoheptanedioate <=> meso-2,6-Diaminoheptanedioate  (cytosol)
   Genes: g.948.peg.595

3. diaminopimelate decarboxylase, EC 4.1.1.20
   meso-2,6-Diaminoheptanedioate + H+ => CO2 + L-lysinium(1+)  (cytosol)
   Genes: g.948.peg.937

4. dihydrodipicolinate synthase
   L-Aspartate 4-semialdehyde + pyruvate => 2,3-Dihydrodipicolinate + 2 H2O + H+  (cytosol)
   Genes: g.948.peg.37

5. dihydrodipicolinate reductase (NADPH), EC 1.3.1.26
   2,3-Dihydrodipicolinate + H+ + NADPH => NADP+ + 2,3,4,5-Tetrahydrodipicolinate  (cytosol)
   Genes: g.948.peg.87

6. L-2-Amino-6-oxopimelate conversion to 2,3,4,5-Tetrahydrodipicolinate (spontaneous)
   L-2-Amino-6-oxopimelate => H2O + H+ + 2,3,4,5-Tetrahydrodipicolinate  (cytosol)

Genes: g.948.peg.1009, g.948.peg.937, g.948.peg.595, g.948.peg.87, g.948.peg.37